SRR22360832_bin.28 (ParkinsonLab/Chicken_microbiome): urea cycle
Organism: an organism or community that the file does not name
3 reactions and 2 genes.

- Carbamoylphosphate + Ornithine <-> H+ + Phosphate + Citrulline in the cytosol. Carbamoyl-phosphate:L-ornithine carbamoyltransferase (EC 2.1.3.3), no gene assigned.
- ATP + L-Aspartate + Citrulline -> 2 H+ + PPi + AMP + L-Argininosuccinate in the cytosol. L-Citrulline:L-aspartate ligase (AMP-forming) (EC 6.3.4.5), encoded by k141_145948_1475_2686.
- L-Argininosuccinate <-> L-Arginine + Fumarate in the cytosol. 2-(Nomega-L-arginino)succinate arginine-lyase (fumarate-forming) (EC 4.3.2.1), encoded by k141_145948_2785_4161.

Genes: k141_145948_2785_4161, k141_145948_1475_2686